Ubiquinone and other terpenoid-quinone biosynthesis in Thermobaculum terrenum
Subsystem of 166501.0 (lanl/friendlyNets), a genome-scale metabolic model of Thermobaculum terrenum. It holds 12 reactions and 12 genes.
The model file names no subsystems; reactions are grouped by the subsystem or pathway that their identifiers have in BiGG, VMH, KEGG or MetaCyc, so a group may be only a fragment of its pathway.

reaction | equation | compartment | EC | gene rule | PMID
rxn00527_c0: L-Tyrosine:2-oxoglutarate aminotransferase | 2-Oxoglutarate + L-Tyrosine <=> L-Glutamate + p-hydroxyphenylpyruvate | cytosol | 2.6.1.1, 2.6.1.5, 2.6.1.57 | (ACZ41689.1 and ACZ41577.1) or ACZ42651.1 or ACZ41355.1 or ACZ41178.1 | -
rxn01258_c0: Chorismate hydroxymutase | Chorismate <=> Isochorismate | cytosol | 5.4.4.2, 5.4.99.6 | ACZ42142.1 or ACZ42142.1 | -
rxn11702_c0: 2-succinyl-5-enolpyruvyl-6-hydroxy-3-cyclohexene-1-carboxylate synthase | Isochorismate + 2-Oxoglutarate + H+ => CO2 + 2-Succinyl-5-enolpyruvyl-6-hydroxy-3-cyclohexene-1-carboxylate | cytosol | 2.2.1.9 | ACZ42141.1 | -
rxn11703_c0: 2-succinyl-6-hydroxy-2,4-cyclohexadiene-1-carboxylate synthase | 2-Succinyl-5-enolpyruvyl-6-hydroxy-3-cyclohexene-1-carboxylate => SHCHC + Pyruvate | cytosol | 4.2.99.20 | ACZ42140.1 | -
rxn02832_c0: (1R,6R)-6-hydroxy-2-succinylcyclohexa-2,4-diene-1-carboxylate hydrolyase (2-succinylbenzoate-forming) | SHCHC => H2O + Succinylbenzoate | cytosol | 4.2.1.113 | ACZ41740.1 | -
rxn02831_c0: O-Succinylbenzoate:CoA ligase (AMP-forming) | Succinylbenzoate + ATP + CoA => PPi + AMP + H+ + Succinylbenzoyl-CoA | cytosol | 6.2.1.26 | ACZ42137.1 | -
rxn05024_c0: 4-(2-carboxyphenyl)-4-oxobutanoyl-CoA dehydratase (cyclizing) | H+ + Succinylbenzoyl-CoA => 1,4-Dihydroxy-2-naphthoyl-CoA + H2O | cytosol | 4.1.3.36 | ACZ42139.1 | -
rxn00966_c0: chorismate pyruvate-lyase (4-hydroxybenzoate-forming) | Chorismate => 4-Hydroxybenzoate + Pyruvate | cytosol | 4.1.3.40 | - | -
rxn03893_c0: all-trans-octaprenyl-diphosphate:4-hydroxybenzoate 3-octaprenyltransferase | 4-Hydroxybenzoate + Farnesylfarnesylgeraniol => 3-Octaprenyl-4-hydroxybenzoate + PPi + H+ | cytosol | 2.5.1.-, 2.5.1.39 | - | -
rxn03396_c0: rxn03396 | 2-Octaprenyl-6-methoxyphenol + NADPH + O2 => H2O + NADP + H+ + 2-Octaprenyl-6-methoxy-1,4-benzoquinone | cytosol | 1.14.13.- | - | -
rxn03397_c0 | 2-Octaprenyl-6-methoxy-1,4-benzoquinone + S-Adenosyl-L-methionine => 2-Octaprenyl-3-methyl-6-methoxy-1,4-benzoquinone + S-Adenosyl-homocysteine + H+ | cytosol | 2.1.1.201 | ACZ41424.1 | -
rxn04139_c0: 2-Octaprenyl-3-methyl-6-methoxy-1,4-benzoquinone ,NADPH2:oxygen oxidoreductase | NADPH + O2 + H+ + 2-Octaprenyl-3-methyl-6-methoxy-1,4-benzoquinone => 2-Octaprenyl-3-methyl-5-hydroxy-6-methoxy-1,4-benzoquinone + H2O + NADP | cytosol | 1.14.13.- | - | -

Genes: ACZ41424.1, ACZ42140.1, ACZ41689.1, ACZ41577.1, ACZ42651.1, ACZ41355.1, ACZ41178.1, ACZ42141.1, ACZ42139.1, ACZ42137.1, ACZ42142.1, ACZ41740.1